Drug metabolism in Eggerthella lenta
Subsystem of Eggerthella_lenta_DSM11767 (turnbaughlab/2022_Elenta_metabolicReconstructions), a genome-scale metabolic model of Eggerthella lenta. It holds 3 reactions and 2 genes.

- Digitoxin + H+ + NADH ⇌ 20,22-Dihydrodigitoxin + NAD+ in the cytosol. Digitoxin reduction, encoded by cgr2.
- Digoxin + 2 H+ + NADH ⇌ Dihydrodigoxin + NAD+ in the cytosol. Digitoxin reduction, encoded by cgr2.
- Dopamine + H+ + NADH → H2O + m-Tyramine + NAD+ in the cytosol. Dopamine dehydroxylase, encoded by Dadh.

Genes: cgr2, Dadh